# Adenosylcobalamin Salvage from Cobinamide (SMP0464119)

Organism: Bacillus subtilis subsp. spizizenii str. W23
Category: Metabolite Pathway / Metabolic
Propagated by homology from SMP0001898

## Summary
Cobinamide is incorporated from the extracellular space through a transport system into the cytosol. Once inside the cytosol, cobinamide interacts with ATP through a cobinamide adenosyl transferase resulting in the release of a triphosphate and an adenosylcobinamide. The latter compound is then phosphorylated through an ATP-dependent cobinamide kinase resulting in the release of ADP, a hydrogen ion and adenosyl-cobinamide phosphate. This last compound then interacts with GTP and a hydrogen ion through a cobinamide-P guanylyltransferase resulting in the release of a pyrophosphate and an adenosylcobinamide-GDP. A dimethylbenzimidazole interacts with a nicotinate D-ribonucleotide through a nicotinate-nucleotide dimethylbenzumidazole phosphoribosyltransferase resulting in the release of a nicotinate, a hydrogen ion and an alpha-ribazole 5' phosphate. The adenosylcobinamide-GDP and the alpha-ribazole 5' phosphate interact together through a cobalamin 5' phosphate synthase resulting in the release of a hydrogen ion, a GMP and Adenosylcobalamin 5'-phosphate. The latter compound then interacts with a water molecule through an adenosylcbalamin 5' phosphate phosphatase resulting in the release of a phosphate and a coenzyme B12. Likewise a cobalamin molecule can interact with ATP through a cobalamin adenosyltransferase resulting in the release of a triphosphate and a coenzyme B12